. (ModelSEED/MicrobiomeNotebooks): One carbon pool by folate
Organism: [Ruminococcus] lactaris ATCC 29176
10 reactions and 6 genes.
The model file names no subsystems; reactions are grouped by the subsystem or pathway that their identifiers have in BiGG, VMH, KEGG or MetaCyc, so a group may be only a fragment of its pathway.

- NADP + 5-Methyltetrahydrofolate <-> NADPH + H+ + 5-10-Methylenetetrahydrofolate in the cytosol. 5-methyltetrahydrofolate:NADP+ oxidoreductase (EC 1.5.1.20), encoded by DOLMEB_05255.
- NADP + 5-10-Methylenetetrahydrofolate <-> NADPH + 5-10-Methenyltetrahydrofolate in the cytosol. 5,10-methylenetetrahydrofolate:NADP+ oxidoreductase (EC 1.5.1.5), encoded by DOLMEB_06760.
- H2O + 5-10-Methenyltetrahydrofolate <-> H+ + 10-Formyltetrahydrofolate in the cytosol. 5,10-Methenyltetrahydrofolate 5-hydrolase(decyclizing) (EC 3.5.4.9), encoded by DOLMEB_06760.
- 2 H+ + Tetrahydrofolate + N-Formyl-GAR <-> H2O + 5-10-Methenyltetrahydrofolate + GAR in the cytosol. rxn03005 (EC 2.1.2.2), encoded by DOLMEB_10270.
- H2O + 5-10-Methenyltetrahydrofolate <-> H+ + 5-Formyltetrahydrofolate in the cytosol. S-Aminomethyldihydrolipoylprotein:(6S)-tetrahydrofolate aminomethyltransferase (ammonia-forming) (EC 2.1.2.10), encoded by DOLMEB_04475.
- ATP + 5-Formyltetrahydrofolate -> ADP + Phosphate + 5-10-Methenyltetrahydrofolate in the cytosol. 5-Formyltetrahydrofolate cyclo-ligase (ADP-forming) (EC 6.3.3.2), encoded by DOLMEB_03045.
- NAD + 5-Methyltetrahydrofolate <-> NADH + H+ + 5-10-Methylenetetrahydrofolate in the cytosol. 5-methyltetrahydrofolate:NAD+ oxidoreductase (EC 1.5.1.20), encoded by DOLMEB_05255.
- Folate + NADPH + H+ -> NADP + Dihydrofolate in the cytosol. Dihydrofolate:NADP+ oxidoreductase (EC 1.5.1.3), no gene assigned.
- NADPH + H+ + Dihydrofolate -> NADP + Tetrahydrofolate in the cytosol. 5,6,7,8-Tetrahydrofolate:NADP+ oxidoreductase (EC 1.5.1.3), no gene assigned.
- ATP + Formate + Tetrahydrofolate -> ADP + Phosphate + 10-Formyltetrahydrofolate in the cytosol. Formate:tetrahydrofolate ligase (ADP-forming) (EC 6.3.4.3), encoded by DOLMEB_06765.

Genes: DOLMEB_05255, DOLMEB_06760, DOLMEB_03045, DOLMEB_06765, DOLMEB_10270, DOLMEB_04475